Inositol phosphate metabolism in Campylobacter jejuni subsp. jejuni str. RM3420
Subsystem of 1340842.3 (emmamglass/PATHGENN), a genome-scale metabolic model of Campylobacter jejuni subsp. jejuni str. RM3420. It holds 4 reactions and 3 genes.
The model file names no subsystems; reactions are grouped by the subsystem or pathway that their identifiers have in BiGG, VMH, KEGG or MetaCyc, so a group may be only a fragment of its pathway.
The model names genes by KEGG entries, such as cjn:ICDCCJ07001_121. These are probably homologs, not this organism's own genes.

reaction | equation | compartment | EC | gene rule | PMID
rxn30897_c: 1D-myo-Inositol 1-phosphate phosphohydrolase | Inositol 1-phosphate + H2O => L-Inositol + Phosphate | cytosol | 3.1.3.25 | cjn:ICDCCJ07001_121 | -
rxn28169_c: 1D-myo-Inositol 4-phosphate phosphohydrolase | Inositol 4-phosphate + H2O => Phosphate + L-Inositol | cytosol | 3.1.3.25 | cjn:ICDCCJ07001_121 | -
rxn16801_c: scyllo-inositol:NADP+ oxidoreductase | scyllo-Inositol + NADP <=> 2-Inosose + NADPH + H+ | cytosol | 1.1.1.-, 1.1.1.371 | bacq:DOE78_03270 | -
rxn16798_c: D-Chiro-Inositol:Nad+ Oxidoreductase | (+)-chiro-inositol + NAD <=> (2R,3R,4S,5S,6R)-2,3,4,5,6-pentahydroxycyclohexanone + NADH + H+ | cytosol | 1.1.1.18, 1.1.1.369 | cspf:CSF_1180 | -

Genes: cjn:ICDCCJ07001_121, bacq:DOE78_03270, cspf:CSF_1180